Sphingolipid metabolism in Saccharomyces cerevisiae S288C
Subsystem of Model Exported from COBRA Toolbox (hongzhonglu/yeast_GEM_multi_omics_analysis), a genome-scale metabolic model of Saccharomyces cerevisiae S288C. It holds 17 reactions and 8 genes.

reaction | equation | compartment | EC | gene rule | PMID
r_0263: ceramide-1 synthase (24C) | sphinganine + tetracosanoyl-CoA -> ceramide-1 (C24) + CoA + H+ | cytoplasm | - | LAC1 [YKL008C] and LAG1 [YHL003C] and LIP1 [YMR298W] | -
r_0259: ceramide-1 hydroxylase (24C) | ceramide-1 (C24) + H+ + NADPH + oxygen -> ceramide-2 (C24) + H2O + NADP(+) | cytoplasm | - | SUR2 [YDR297W] | -
r_0267: ceramide-3 synthase (24C) | ceramide-2 (C24) + H+ + NADPH + oxygen -> ceramide-3 (C24) + H2O + NADP(+) | cytoplasm | - | SCS7 [YMR272C] | -
r_0269: ceramide-4 synthase (24C) | ceramide-3 (C24) + H+ + NADPH + oxygen -> ceramide-4 (C24) + H2O + NADP(+) | cytoplasm | - | SCS7 [YMR272C] | -
r_0260: ceramide-1 hydroxylase (24C) | ceramide-1 (C24) + H+ + NADPH + oxygen -> ceramide-2' (C24) + H2O + NADP(+) | cytoplasm | - | SCS7 [YMR272C] | -
r_0264: ceramide-1 synthase (26C) | hexacosanoyl-CoA + sphinganine -> ceramide-1 (C26) + CoA + H+ | cytoplasm | - | LAC1 [YKL008C] and LAG1 [YHL003C] and LIP1 [YMR298W] | -
r_0261: ceramide-1 hydroxylase (26C) | ceramide-1 (C26) + H+ + NADPH + oxygen -> ceramide-2 (C26) + H2O + NADP(+) | cytoplasm | - | SUR2 [YDR297W] | -
r_0268: ceramide-3 synthase (26C) | ceramide-2 (C26) + H+ + NADPH + oxygen -> ceramide-3 (C26) + H2O + NADP(+) | cytoplasm | - | SCS7 [YMR272C] | -
r_0270: ceramide-4 synthase (26C) | ceramide-3 (C26) + H+ + NADPH + oxygen -> ceramide-4 (C26) + H2O + NADP(+) | cytoplasm | - | SCS7 [YMR272C] | -
r_0262: ceramide-1 hydroxylase (26C) | ceramide-1 (C26) + H+ + NADPH + oxygen -> ceramide-2' (C26) + H2O + NADP(+) | cytoplasm | - | SCS7 [YMR272C] | -
r_0922: phytosphingosine synthesis | H+ + NADPH + oxygen + sphinganine -> H2O + NADP(+) + phytosphingosine | cytoplasm | - | SUR2 [YDR297W] | -
r_0265: ceramide-2 synthase (24C) | phytosphingosine + tetracosanoyl-CoA -> ceramide-2 (C24) + CoA + H+ | cytoplasm | - | LAC1 [YKL008C] and LAG1 [YHL003C] and LIP1 [YMR298W] | -
r_0266: ceramide-2 synthase (26C) | hexacosanoyl-CoA + phytosphingosine -> ceramide-2 (C26) + CoA + H+ | cytoplasm | - | LAC1 [YKL008C] and LAG1 [YHL003C] and LIP1 [YMR298W] | -
r_1006: sphingolipid long chain base kinase (phytosphingosine) | ATP + phytosphingosine -> ADP + H+ + phytosphingosine 1-phosphate | cytoplasm | - | LCB5 [YLR260W] or LCB4 [YOR171C] | -
r_1007: sphingolipid long chain base kinase (sphinganine) | ATP + sphinganine -> ADP + H+ + sphinganine 1-phosphate | cytoplasm | - | LCB5 [YLR260W] or LCB4 [YOR171C] | -
r_4295: 2-Propyn-1-al:NAD+ oxidoreductase | H2O + NAD + 2-Propynal <-> 2 H+ + NADH + Propynoate | cytoplasm | - | HFD1 [YMR110C] | -
r_4300: 3alpha,7alpha-Dihydroxy-5beta-cholestan-26-al:NAD+ oxidoreductase | H2O + NAD + 3alpha,7alpha-Dihydroxy-5beta-cholestan-26-al <-> 2 H+ + NADH + 3alpha,7alpha-Dihydroxy-5beta-cholestanate | cytoplasm | - | HFD1 [YMR110C] | -